One subsystem of combined_model (LewisLabUCSD/celegans_reconciliation), a genome-scale metabolic model of an organism or community that the file does not name: 21 reactions and 38 genes.

- NADP+ + Propylene glycol ⇌ H+ + NADPH + D-Lactaldehyde in the cytosol. Propane-1,2-diol:NAD+ 1-oxidoreductase, encoded by Y39G8B.1.
- H2O + NAD+ + D-Glyceraldehyde ⇌ 2 H+ + NADH + D-glycerate in the cytosol. D-Glyceraldehyde:NAD+ oxidoreductase, encoded by (alh-2 or alh-4) or alh-12.
- H+ + NADH + D-Glyceraldehyde ⇌ NAD+ + Glycerol in the cytosol. Glycerol:NAD+ oxidoreductase, encoded by Y39G8B.1.
- H+ + NADPH + D-Glyceraldehyde ⇌ NADP+ + Glycerol in the cytosol. Glycerol:NADP+ oxidoreductase, encoded by Y39G8B.1 or C56G3.2.
- ATP + Glycerol → ADP + H+ + Glycerol 3-phosphate in the cytosol. ATP:glycerol 3-phosphotransferase, encoded by R11F4.1.
- Glycerol 3-phosphate + R total Coenzyme A → CoA + Lysophosphatidic acid (phospholipids) in the cytosol. acyl-CoA:sn-glycerol-3-phosphate 1-O-acyltransferase (acting on Rtotal group), encoded by acl-6 or (acl-4 or acl-5).
- Lysophosphatidic acid (phospholipids) + R total 2 coenzyme A → CoA + Phosphatidic acid (phospholipids) in the cytosol. acyl-CoA:1-acyl-sn-glycerol-3-phosphate 2-O-acyltransferase (Rtotal2 group), encoded by ((acl-8 or acl-9 or bus-18) or (acl-1 or acl-2) or (mboa-3 or mboa-4 or mboa-5)) or acl-11.
- H2O + Phosphatidic acid (phospholipids) → Phosphate + diacylglycerol (phospholipids) in the cytosol. 1,2-diacyl-sn-glycerol 3-phosphate phosphohydrolase (acting on phospholipids), encoded by (F13E6.5 or F53C3.13 or T28D9.3) or lpin-1.
- ATP + diacylglycerol (phospholipids) → ADP + H+ + Phosphatidic acid (phospholipids) in the cytosol. ATP:1,2-diacylglycerol 3-phosphotransferase (acting on phospholipid components), encoded by dgk-1 or dgk-2 or dgk-3 or dgk-4 or dgk-5.
- Glycerol 3-phosphate + R total 4 coenzyme A → CoA + Lysophosphatidic acid (TAG) in the cytosol. acyl-CoA:sn-glycerol-3-phosphate 1-O-acyltransferase (acting on Rtotal4 group), encoded by acl-6 or (acl-4 or acl-5).
- R total 5 coenzyme A + Lysophosphatidic acid (TAG) → CoA + Phosphatidic acid (TAG) in the cytosol. acyl-CoA:1-acyl-sn-glycerol-3-phosphate 2-O-acyltransferase (Rtotal5 group), encoded by ((acl-8 or acl-9 or bus-18) or (acl-1 or acl-2) or (mboa-3 or mboa-4 or mboa-5)) or acl-11.
- H2O + Phosphatidic acid (TAG) → Phosphate + diacylglycerol (TAG) in the cytosol. 1,2-diacyl-sn-glycerol 3-phosphate phosphohydrolase (acting on TAG), encoded by (F13E6.5 or F53C3.13 or T28D9.3) or lpin-1.
- R total 3 Coenzyme A + diacylglycerol (TAG) → CoA + triacylglycerol in the cytosol. acyl-CoA:1,2-diacyl-sn-glycerol O-acyltransferase, encoded by mboa-2.
- H2O + triacylglycerol → H+ + diacylglycerol (TAG) + R total 3 position in the cytosol. Triacylglycerol acylhydrolase, encoded by atgl-1 or hosl-1.
- ATP + diacylglycerol (TAG) → ADP + H+ + Phosphatidic acid (TAG) in the cytosol. ATP:1,2-diacylglycerol 3-phosphotransferase (acting on neutral lipid components), encoded by dgk-1 or dgk-2 or dgk-3 or dgk-4 or dgk-5.
- H2O + diacylglycerol (TAG) → H+ + monoacylglycerol 2 + R total 5 position in the cytosol. 1,2-diacyl-sn-glycerol acylhydrolase, encoded by atgl-1 or hosl-1.
- H2O + monoacylglycerol 2 ⇌ H+ + Glycerol + R total 4 position in the cytosol. 1-acylglycerol acylhydrolase, encoded by Y97E10AL.2.
- monoacylglycerol 2 + R total 5 coenzyme A → CoA + diacylglycerol (TAG) in the cytosol. Acyl-CoA:2-acylglycerol O-acyltransferase, encoded by ((K07B1.4 or Y53G8B.2) or dgtr-1) or dgat-2.
- ATP + monoacylglycerol 2 → ADP + H+ + Lysophosphatidic acid (TAG) in the cytosol. ATP:acylglycerol 3-phosphotransferase, encoded by F52C9.3.
- triacylglycerol → in the cytosol. triglyceride (fat) sink, encoded by NA.
- ATP + Dihydroxyacetone → ADP + H+ + Dihydroxyacetone phosphate in the cytosol. ATP:glycerone phosphotransferase, encoded by W02H5.8.

Genes: Y39G8B.1, acl-6, acl-4, acl-5, acl-8, acl-9, bus-18, acl-1, acl-2, mboa-3, mboa-4, mboa-5, acl-11, F13E6.5, F53C3.13, T28D9.3, lpin-1, dgk-1, dgk-2, dgk-3, dgk-4, dgk-5, alh-2, alh-4, alh-12, C56G3.2, R11F4.1, mboa-2, W02H5.8, Y97E10AL.2, K07B1.4, Y53G8B.2, dgtr-1, dgat-2, atgl-1, hosl-1, F52C9.3, NA

Subsystem: Glycerolipid metabolism